Metabolic pathways - Psychrobacillus sp. AK 1817 (part 2 of 6)
KEGG pathway psyh01100
Organism: Psychrobacillus sp. AK 1817 (Prokaryotes > Bacteria > Bacilli > Psychrobacillus)
Genes are placed on KEGG's reference pathway by orthology. The organism may not use every step.

[Lysine biosynthesis, acetyl-DAP pathway, aspartate => lysine (module M00525, complete in this genome)]
(9) meso-2,6-Diaminoheptanedioate <=> L-Lysine. meso-2,6-Diaminoheptanedioate <=> L-Lysine + CO2 (R00451, EC 4.1.1.20). Catalysed by diaminopimelate decarboxylase: lysA (D0S48_03880).

[Heme biosynthesis, bacteria, glutamyl-tRNA => coproporphyrin III => heme (module M00926, complete in this genome)]
(1) L-Glutamyl-tRNA(Glu) <=> (S)-4-Amino-5-oxopentanoate. L-Glutamyl-tRNA(Glu) + NADPH + H+ <=> (S)-4-Amino-5-oxopentanoate + tRNA(Glu) + NADP+ (R04109, EC 1.2.1.70). Catalysed by glutamyl-tRNA reductase: D0S48_00145.
(2) (S)-4-Amino-5-oxopentanoate <=> 5-Aminolevulinate. 5-Aminolevulinate <=> (S)-4-Amino-5-oxopentanoate (R02272, EC 5.4.3.8). Catalysed by glutamate-1-semialdehyde 2,1-aminomutase: hemL (D0S48_00170), D0S48_17115.
(3) 5-Aminolevulinate <=> Porphobilinogen. 2 5-Aminolevulinate <=> Porphobilinogen + 2 H2O (R00036, EC 4.2.1.24). Catalysed by porphobilinogen synthase: D0S48_00165.
(4) Porphobilinogen <=> Hydroxymethylbilane. 4 Porphobilinogen + H2O <=> Hydroxymethylbilane + 4 Ammonia (R00084, EC 2.5.1.61). Catalysed by hydroxymethylbilane synthase: D0S48_00155.
(5) Hydroxymethylbilane <=> Uroporphyrinogen III. Hydroxymethylbilane <=> Uroporphyrinogen III + H2O (R03165, EC 4.2.1.75). Catalysed by uroporphyrinogen-III synthase: D0S48_00160.
(6) Uroporphyrinogen III <=> Coproporphyrinogen III. Uroporphyrinogen III <=> Coproporphyrinogen III + 4 CO2 (R03197, EC 4.1.1.37). Catalysed by uroporphyrinogen decarboxylase: D0S48_17565.
(7) Coproporphyrinogen III <=> Coproporphyrin III. Coproporphyrinogen III + 3 Oxygen <=> Coproporphyrin III + 3 Hydrogen peroxide (R04178, EC 1.3.3.15). Catalysed by protoporphyrinogen/coproporphyrinogen III oxidase: D0S48_16045.
(8) Coproporphyrin III <=> Fe-coproporphyrin III. Fe-coproporphyrin III + 2 H+ <=> Coproporphyrin III + Fe2+ (R11329, EC 4.99.1.9). Catalysed by protoporphyrin/coproporphyrin ferrochelatase: hemH (D0S48_10685), hemH (D0S48_17570).
(9) Fe-coproporphyrin III <=> Heme. Fe-coproporphyrin III + 2 Hydrogen peroxide <=> Heme + 2 CO2 + 4 H2O (R11522, EC 1.3.98.5). Catalysed by hydrogen peroxide-dependent heme synthase: D0S48_09280.

[Deoxyribonucleotide biosynthesis, ADP/GDP/CDP/UDP => dATP/dGTP/dCTP/dUTP (module M00053, complete in this genome)]
(1) ADP <=> dADP. dADP + Thioredoxin disulfide + H2O <=> Thioredoxin + ADP (R02017, EC 1.17.4.1). Catalysed by ribonucleoside-diphosphate reductase alpha chain: D0S48_01110, D0S48_11125; ribonucleoside-diphosphate reductase beta chain: D0S48_11115.
(2) dADP <=> dATP. ATP + dADP <=> ADP + dATP (R01137, EC 2.7.4.6). Catalysed by nucleoside-diphosphate kinase: D0S48_03670.
(3) New starting compound: GDP <=> dGDP. dGDP + Thioredoxin disulfide + H2O <=> GDP + Thioredoxin (R02019, EC 1.17.4.1). Catalysed by ribonucleoside-diphosphate reductase alpha chain: D0S48_01110, D0S48_11125; ribonucleoside-diphosphate reductase beta chain: D0S48_11115.
(4) dGDP <=> dGTP. ATP + dGDP <=> ADP + dGTP (R01857, EC 2.7.4.6). Catalysed by nucleoside-diphosphate kinase: D0S48_03670.
(5) New starting compound: CDP <=> dCDP. dCDP + Thioredoxin disulfide + H2O <=> Thioredoxin + CDP (R02024, EC 1.17.4.1). Catalysed by ribonucleoside-diphosphate reductase alpha chain: D0S48_01110, D0S48_11125; ribonucleoside-diphosphate reductase beta chain: D0S48_11115.
(6) dCDP <=> dCTP. ATP + dCDP <=> ADP + dCTP (R02326, EC 2.7.4.6). Catalysed by nucleoside-diphosphate kinase: D0S48_03670.
(7) New starting compound: UDP <=> dUDP. dUDP + Thioredoxin disulfide + H2O <=> Thioredoxin + UDP (R02018, EC 1.17.4.1). Catalysed by ribonucleoside-diphosphate reductase alpha chain: D0S48_01110, D0S48_11125; ribonucleoside-diphosphate reductase beta chain: D0S48_11115.
(8) dUDP <=> dUTP. ATP + dUDP <=> ADP + dUTP (R02331, EC 2.7.4.6). Catalysed by nucleoside-diphosphate kinase: D0S48_03670.

[Citrate cycle, second carbon oxidation, 2-oxoglutarate => oxaloacetate (module M00011, complete in this genome)]
(1) 2-Oxoglutarate + Enzyme N6-(lipoyl)lysine => [Dihydrolipoyllysine-residue succinyltransferase] S-succinyldihydrolipoyllysine. 2-Oxoglutarate + Thiamin diphosphate <=> 3-Carboxy-1-hydroxypropyl-ThPP + CO2 (R00621, EC 1.2.4.2). Catalysed by 2-oxoglutarate dehydrogenase E1 component: D0S48_02940, D0S48_05790. Then: 3-Carboxy-1-hydroxypropyl-ThPP + Enzyme N6-(lipoyl)lysine <=> [Dihydrolipoyllysine-residue succinyltransferase] S-succinyldihydrolipoyllysine + Thiamin diphosphate (R03316, EC 1.2.4.2). Catalysed by 2-oxoglutarate dehydrogenase E1 component: D0S48_02940, D0S48_05790. Alternatively: 2-Oxoglutarate + Enzyme N6-(lipoyl)lysine <=> [Dihydrolipoyllysine-residue succinyltransferase] S-succinyldihydrolipoyllysine + CO2 (R01700, EC 1.2.4.2). Catalysed by 2-oxoglutarate dehydrogenase E1 component: D0S48_02940, D0S48_05790.
(2) [Dihydrolipoyllysine-residue succinyltransferase] S-succinyldihydrolipoyllysine => Succinyl-CoA + Enzyme N6-(dihydrolipoyl)lysine. Succinyl-CoA + Enzyme N6-(dihydrolipoyl)lysine <=> CoA + [Dihydrolipoyllysine-residue succinyltransferase] S-succinyldihydrolipoyllysine (R02570, EC 2.3.1.61). Catalysed by 2-oxoglutarate dehydrogenase E2 component (dihydrolipoamide succinyltransferase): D0S48_02935, D0S48_05785.
(3) Enzyme N6-(dihydrolipoyl)lysine <=> Enzyme N6-(lipoyl)lysine. Enzyme N6-(dihydrolipoyl)lysine + NAD+ <=> Enzyme N6-(lipoyl)lysine + NADH + H+ (R07618, EC 1.8.1.4). Catalysed by dihydrolipoyl dehydrogenase: lpdA (D0S48_01245), D0S48_01870, lpdA (D0S48_06270).
- Alternative to steps 1-2: 2-Oxoglutarate <=> Succinyl-CoA. 2 Reduced ferredoxin + Succinyl-CoA + CO2 + 2 H+ <=> 2 Oxidized ferredoxin + 2-Oxoglutarate + CoA (R01197, EC 1.2.7.11, 1.2.7.3). Catalysed by 2-oxoglutarate/2-oxoacid ferredoxin oxidoreductase subunit alpha: D0S48_05110; 2-oxoglutarate/2-oxoacid ferredoxin oxidoreductase subunit beta: D0S48_05105.
(4) Succinyl-CoA <=> Succinate. ATP + Succinate + CoA <=> ADP + Orthophosphate + Succinyl-CoA (R00405, EC 6.2.1.5). Catalysed by succinyl-CoA synthetase alpha subunit: D0S48_05545; succinyl-CoA synthetase beta subunit: D0S48_05550. Alternatively: Succinyl-CoA + Acetate <=> Acetyl-CoA + Succinate (R10343, EC 2.8.3.18). Catalysed by succinyl-CoA:acetate CoA-transferase: D0S48_12770.
(5) Succinate <=> Fumarate. Quinone + Succinate <=> Hydroquinone + Fumarate (R02164, EC 1.3.5.1). Catalysed by succinate dehydrogenase flavoprotein subunit: D0S48_20230; succinate dehydrogenase iron-sulfur subunit: D0S48_20235.
(6) Fumarate <=> (S)-Malate. (S)-Malate <=> Fumarate + H2O (R01082, EC 4.2.1.2). Catalysed by fumarate hydratase, class I: D0S48_16965; fumarate hydratase, class II: fumC (D0S48_14805).
(7) (S)-Malate <=> Oxaloacetate. (S)-Malate + NAD+ <=> Oxaloacetate + NADH + H+ (R00342, EC 1.1.1.37). Catalysed by malate dehydrogenase: mdh (D0S48_19875). Alternatively: (S)-Malate + Quinone <=> Oxaloacetate + Hydroquinone (R00361, EC 1.1.5.4). Catalysed by malate dehydrogenase (quinone): D0S48_12590.

[Shikimate pathway, phosphoenolpyruvate + erythrose-4P => chorismate (module M00022, complete in this genome)]
(1) Phosphoenolpyruvate + D-Erythrose 4-phosphate <=> 2-Dehydro-3-deoxy-D-arabino-heptonate 7-phosphate. Phosphoenolpyruvate + D-Erythrose 4-phosphate + H2O <=> 2-Dehydro-3-deoxy-D-arabino-heptonate 7-phosphate + Orthophosphate (R01826, EC 2.5.1.54). Catalysed by 3-deoxy-7-phosphoheptulonate synthase / chorismate mutase: aroF (D0S48_19465).
(2) 2-Dehydro-3-deoxy-D-arabino-heptonate 7-phosphate <=> 3-Dehydroquinate. 2-Dehydro-3-deoxy-D-arabino-heptonate 7-phosphate <=> 3-Dehydroquinate + Orthophosphate (R03083, EC 4.2.3.4). Catalysed by 3-dehydroquinate synthase: D0S48_03655.
(3) 3-Dehydroquinate <=> 3-Dehydroshikimate. 3-Dehydroquinate <=> 3-Dehydroshikimate + H2O (R03084, EC 4.2.1.10). Catalysed by 3-dehydroquinate dehydratase I: D0S48_14570.
(4) 3-Dehydroshikimate <=> Shikimate. Shikimate + NADP+ <=> 3-Dehydroshikimate + NADPH + H+ (R02413, EC 1.1.1.25). Catalysed by shikimate dehydrogenase: aroE (D0S48_00600).
(5) Shikimate <=> Shikimate 3-phosphate. ATP + Shikimate <=> ADP + Shikimate 3-phosphate (R02412, EC 2.7.1.71). Catalysed by shikimate kinase: D0S48_01055.
(6) Shikimate 3-phosphate <=> 5-O-(1-Carboxyvinyl)-3-phosphoshikimate. Phosphoenolpyruvate + Shikimate 3-phosphate <=> Orthophosphate + 5-O-(1-Carboxyvinyl)-3-phosphoshikimate (R03460, EC 2.5.1.19). Catalysed by 3-phosphoshikimate 1-carboxyvinyltransferase: aroA (D0S48_03635).
(7) 5-O-(1-Carboxyvinyl)-3-phosphoshikimate <=> Chorismate. 5-O-(1-Carboxyvinyl)-3-phosphoshikimate <=> Chorismate + Orthophosphate (R01714, EC 4.2.3.5). Catalysed by chorismate synthase: D0S48_03660.

[Citrate cycle, first carbon oxidation, oxaloacetate => 2-oxoglutarate (module M00010, complete in this genome)]
(1) Oxaloacetate + Acetyl-CoA <=> Citrate. Citrate + CoA <=> Acetyl-CoA + H2O + Oxaloacetate (R00351, EC 2.3.3.1, 2.3.3.5). Catalysed by citrate synthase: D0S48_01285; 2-methylcitrate synthase: D0S48_19865.
(2) Citrate <=> Isocitrate. Citrate <=> cis-Aconitate + H2O (R01325, EC 4.2.1.3). Catalysed by aconitate hydratase A / 2-methylisocitrate dehydratase: acnA (D0S48_02505). Then: Isocitrate <=> cis-Aconitate + H2O (R01900, EC 4.2.1.3). Catalysed by aconitate hydratase A / 2-methylisocitrate dehydratase: acnA. Alternatively: Citrate <=> Isocitrate (R01324, EC 4.2.1.3). Catalysed by aconitate hydratase A / 2-methylisocitrate dehydratase: acnA.
(3) Isocitrate <=> 2-Oxoglutarate. Isocitrate + NADP+ <=> Oxalosuccinate + NADPH + H+ (R01899, EC 1.1.1.42). Catalysed by isocitrate dehydrogenase: D0S48_19870. Then: Oxalosuccinate <=> 2-Oxoglutarate + CO2 (R00268, EC 1.1.1.42). Catalysed by isocitrate dehydrogenase: D0S48_19870. Alternatively: Isocitrate + NADP+ <=> 2-Oxoglutarate + CO2 + NADPH + H+ (R00267, EC 1.1.1.42). Catalysed by isocitrate dehydrogenase: D0S48_19870.

[UDP-MurNAc biosynthesis, Fru-6P => UDP-MurNAc (module M00995, complete in this genome)]
(1) D-Fructose 6-phosphate <=> D-Glucosamine 6-phosphate. L-Glutamine + D-Fructose 6-phosphate <=> L-Glutamate + D-Glucosamine 6-phosphate (R00768, EC 2.6.1.16). Catalysed by glutamine---fructose-6-phosphate transaminase (isomerizing): glmS (D0S48_13510).
(2) D-Glucosamine 6-phosphate <=> alpha-D-Glucosamine 1-phosphate. alpha-D-Glucosamine 1-phosphate <=> D-Glucosamine 6-phosphate (R02060, EC 5.4.2.10). Catalysed by phosphoglucosamine mutase: D0S48_13455.
(3) alpha-D-Glucosamine 1-phosphate <=> N-Acetyl-alpha-D-glucosamine 1-phosphate. Acetyl-CoA + alpha-D-Glucosamine 1-phosphate <=> CoA + N-Acetyl-alpha-D-glucosamine 1-phosphate (R05332, EC 2.3.1.157). Catalysed by bifunctional UDP-N-acetylglucosamine pyrophosphorylase / glucosamine-1-phosphate N-acetyltransferase: glmU (D0S48_12030).
(4) N-Acetyl-alpha-D-glucosamine 1-phosphate <=> UDP-N-acetyl-alpha-D-glucosamine. UTP + N-Acetyl-alpha-D-glucosamine 1-phosphate <=> Diphosphate + UDP-N-acetyl-alpha-D-glucosamine (R00416, EC 2.7.7.23). Catalysed by bifunctional UDP-N-acetylglucosamine pyrophosphorylase / glucosamine-1-phosphate N-acetyltransferase: glmU.
(5) UDP-N-acetyl-alpha-D-glucosamine <=> UDP-N-acetyl-3-(1-carboxyvinyl)-D-glucosamine. Phosphoenolpyruvate + UDP-N-acetyl-alpha-D-glucosamine <=> UDP-N-acetyl-3-(1-carboxyvinyl)-D-glucosamine + Orthophosphate (R00660, EC 2.5.1.7). Catalysed by UDP-N-acetylglucosamine 1-carboxyvinyltransferase: murA (D0S48_08620), D0S48_09045.
(6) UDP-N-acetyl-3-(1-carboxyvinyl)-D-glucosamine <=> UDP-N-acetylmuramate. UDP-N-acetylmuramate + NAD+ <=> UDP-N-acetyl-3-(1-carboxyvinyl)-D-glucosamine + NADH + H+ (R03191, EC 1.3.1.98). Catalysed by UDP-N-acetylmuramate dehydrogenase: D0S48_15010. Alternatively: UDP-N-acetylmuramate + NADP+ <=> UDP-N-acetyl-3-(1-carboxyvinyl)-D-glucosamine + NADPH + H+ (R03192, EC 1.3.1.98). Catalysed by UDP-N-acetylmuramate dehydrogenase: D0S48_15010.

[Glyoxylate cycle (module M00012, complete in this genome)]
(1) Acetyl-CoA + Oxaloacetate <=> Citrate. Reaction R00351 (D0S48_01285, D0S48_19865), as in step 1 of module M00010.
(2) Citrate <=> cis-Aconitate. Reaction R01325 (acnA), as in step 2 of module M00010.
(3) cis-Aconitate <=> Isocitrate. Reaction R01900 (acnA), as in step 2 of module M00010.
(4) Isocitrate <=> Glyoxylate. Isocitrate <=> Succinate + Glyoxylate (R00479, EC 4.1.3.1). Catalysed by isocitrate/methylisocitrate lyase: D0S48_11255.
(5) Acetyl-CoA + Glyoxylate <=> (S)-Malate. (S)-Malate + CoA <=> Acetyl-CoA + H2O + Glyoxylate (R00472, EC 2.3.3.9). Catalysed by malate synthase: D0S48_11250.
(6) (S)-Malate <=> Oxaloacetate. Reaction R00342 (mdh), as in step 7 of module M00011.

[Threonine biosynthesis, aspartate => homoserine => threonine (module M00018, complete in this genome)]
(1) L-Aspartate <=> 4-Phospho-L-aspartate. Reaction R00480 (D0S48_06125, D0S48_16795, D0S48_20215), as in step 1 of module M00525.
(2) 4-Phospho-L-aspartate <=> L-Aspartate 4-semialdehyde. Reaction R02291 (D0S48_05210), as in step 2 of module M00525.
(3) L-Aspartate 4-semialdehyde <=> L-Homoserine. L-Homoserine + NAD+ <=> L-Aspartate 4-semialdehyde + NADH + H+ (R01773, EC 1.1.1.3). Catalysed by homoserine dehydrogenase: D0S48_11300. Alternatively: L-Homoserine + NADP+ <=> L-Aspartate 4-semialdehyde + NADPH + H+ (R01775, EC 1.1.1.3). Catalysed by homoserine dehydrogenase: D0S48_11300.
(4) L-Homoserine <=> O-Phospho-L-homoserine. ATP + L-Homoserine <=> ADP + O-Phospho-L-homoserine (R01771, EC 2.7.1.39). Catalysed by homoserine kinase: D0S48_14885.
(5) O-Phospho-L-homoserine <=> L-Threonine. O-Phospho-L-homoserine + H2O <=> L-Threonine + Orthophosphate (R01466, EC 4.2.3.1). Catalysed by threonine synthase: D0S48_14890.

[Cysteine biosynthesis, methionine => cysteine (module M00609, complete in this genome)]
(1) L-Methionine <=> S-Adenosyl-L-methionine. Orthophosphate + Diphosphate + S-Adenosyl-L-methionine <=> ATP + L-Methionine + H2O (R00177, EC 2.5.1.6). Catalysed by S-adenosylmethionine synthetase: D0S48_19185.
(2) S-Adenosyl-L-methionine <=> S-Adenosyl-L-homocysteine (R10404, EC 2.1.1.-). Catalysed by putative AdoMet-dependent methyltransferase: D0S48_17705.
(3) S-Adenosyl-L-homocysteine <=> S-Ribosyl-L-homocysteine. S-Adenosyl-L-homocysteine + H2O <=> S-Ribosyl-L-homocysteine + Adenine (R00194, EC 3.2.2.9). Catalysed by adenosylhomocysteine nucleosidase: mtnN (D0S48_00570).
(4) S-Ribosyl-L-homocysteine <=> L-Homocysteine. S-Ribosyl-L-homocysteine <=> (S)-4,5-Dihydroxypentane-2,3-dione + L-Homocysteine (R01291, EC 4.4.1.21). Catalysed by S-ribosylhomocysteine lyase: D0S48_17710.
(5) L-Homocysteine <=> L-Cystathionine. O-Acetyl-L-serine + L-Homocysteine <=> L-Cystathionine + Acetate (R10305, EC 2.5.1.134). Catalysed by cystathionine beta-synthase (O-acetyl-L-serine): D0S48_17715.
(6) L-Cystathionine <=> L-Cysteine. L-Cystathionine + H2O <=> L-Cysteine + Ammonia + 2-Oxobutanoate (R01001, EC 4.4.1.1). Catalysed by cystathionine gamma-lyase / homocysteine desulfhydrase: D0S48_17720.

[Ornithine biosynthesis, glutamate => ornithine (module M00028, complete in this genome)]
(1) L-Glutamate <=> N-Acetyl-L-glutamate. Acetyl-CoA + L-Glutamate <=> CoA + N-Acetyl-L-glutamate (R00259, EC 2.3.1.1). Catalysed by glutamate N-acetyltransferase / amino-acid N-acetyltransferase: argJ (D0S48_08475).
(2) N-Acetyl-L-glutamate <=> N-Acetyl-L-glutamate 5-phosphate. ATP + N-Acetyl-L-glutamate <=> ADP + N-Acetyl-L-glutamate 5-phosphate (R02649, EC 2.7.2.8). Catalysed by acetylglutamate kinase: argB (D0S48_08470).
(3) N-Acetyl-L-glutamate 5-phosphate <=> N-Acetyl-L-glutamate 5-semialdehyde. N-Acetyl-L-glutamate 5-semialdehyde + Orthophosphate + NADP+ <=> N-Acetyl-L-glutamate 5-phosphate + NADPH + H+ (R03443, EC 1.2.1.38). Catalysed by N-acetyl-gamma-glutamyl-phosphate reductase: D0S48_08480.
(4) N-Acetyl-L-glutamate 5-semialdehyde <=> N-Acetylornithine. N-Acetylornithine + 2-Oxoglutarate <=> N-Acetyl-L-glutamate 5-semialdehyde + L-Glutamate (R02283, EC 2.6.1.11). Catalysed by acetylornithine/N-succinyldiaminopimelate aminotransferase: D0S48_08465.
(5) N-Acetylornithine <=> L-Ornithine. N-Acetylornithine + L-Glutamate <=> L-Ornithine + N-Acetyl-L-glutamate (R02282, EC 2.3.1.35). Catalysed by glutamate N-acetyltransferase / amino-acid N-acetyltransferase: argJ.

[Guanine ribonucleotide biosynthesis, IMP => GDP,GTP (module M00050, complete in this genome)]
(1) IMP <=> Xanthosine 5'-phosphate. IMP + NAD+ + H2O <=> Xanthosine 5'-phosphate + NADH + H+ (R01130, EC 1.1.1.205). Catalysed by IMP dehydrogenase: D0S48_12265.
(2) Xanthosine 5'-phosphate <=> GMP. ATP + Xanthosine 5'-phosphate + Ammonia <=> AMP + Diphosphate + GMP (R01230, EC 6.3.5.2). Catalysed by GMP synthase (glutamine-hydrolysing): D0S48_16155. Alternatively: ATP + Xanthosine 5'-phosphate + L-Glutamine + H2O <=> AMP + Diphosphate + GMP + L-Glutamate (R01231, EC 6.3.5.2). Catalysed by GMP synthase (glutamine-hydrolysing): D0S48_16155.
(3) GMP <=> GDP. ATP + GMP <=> ADP + GDP (R00332, EC 2.7.4.8). Catalysed by guanylate kinase: D0S48_05745.
(4) GDP <=> GTP. ATP + GDP <=> ADP + GTP (R00330, EC 2.7.4.6). Catalysed by nucleoside-diphosphate kinase: D0S48_03670.

[Pyrimidine ribonucleotide biosynthesis, UMP => UDP/UTP,CDP/CTP (module M00052, complete in this genome)]
(1) UMP <=> UDP. ATP + UMP <=> ADP + UDP (R00158, EC 2.7.4.22). Catalysed by uridylate kinase: D0S48_05320.
(2) UDP <=> UTP. ATP + UDP <=> ADP + UTP (R00156, EC 2.7.4.6). Catalysed by nucleoside-diphosphate kinase: D0S48_03670.
(3) UTP <=> CTP. ATP + UTP + Ammonia <=> ADP + Orthophosphate + CTP (R00571, EC 6.3.4.2). Catalysed by CTP synthase: D0S48_09070. Alternatively: ATP + UTP + L-Glutamine + H2O <=> ADP + Orthophosphate + CTP + L-Glutamate (R00573, EC 6.3.4.2). Catalysed by CTP synthase: D0S48_09070.
(4) CTP <=> CDP. ATP + CDP <=> ADP + CTP (R00570, EC 2.7.4.6). Catalysed by nucleoside-diphosphate kinase: D0S48_03670.

[Pantothenate biosynthesis, valine/L-aspartate => pantothenate (module M00119, complete in this genome)]
(1) L-Valine <=> 3-Methyl-2-oxobutanoic acid. Reaction R01214 (D0S48_07530), as in step 5 of module M00019.
(2) 3-Methyl-2-oxobutanoic acid <=> 2-Dehydropantoate. 5,10-Methylenetetrahydrofolate + 3-Methyl-2-oxobutanoic acid + H2O <=> Tetrahydrofolate + 2-Dehydropantoate (R01226, EC 2.1.2.11). Catalysed by 3-methyl-2-oxobutanoate hydroxymethyltransferase: panB (D0S48_03555).
(3) 2-Dehydropantoate <=> (R)-Pantoate. (R)-Pantoate + NADP+ <=> 2-Dehydropantoate + NADPH + H+ (R02472, EC 1.1.1.169). Catalysed by 2-dehydropantoate 2-reductase: D0S48_06020.
(4) New starting compound: L-Aspartate <=> beta-Alanine. L-Aspartate <=> beta-Alanine + CO2 (R00489, EC 4.1.1.11). Catalysed by aspartate 1-decarboxylase: panD (D0S48_03545).
(5) (R)-Pantoate + beta-Alanine <=> Pantothenate. ATP + (R)-Pantoate + beta-Alanine <=> AMP + Diphosphate + Pantothenate (R02473, EC 6.3.2.1). Catalysed by pantoate--beta-alanine ligase: D0S48_03550.

[Pentose phosphate pathway, non-oxidative phase, fructose-6P => ribose-5P (module M00007, complete in this genome)]
(1) D-Fructose 6-phosphate + D-Glyceraldehyde 3-phosphate <=> D-Erythrose 4-phosphate + D-Xylulose 5-phosphate (R01067, EC 2.2.1.1). Catalysed by transketolase: tkt (D0S48_04030).
(2) D-Erythrose 4-phosphate + D-Fructose 6-phosphate <=> Sedoheptulose 7-phosphate + D-Glyceraldehyde 3-phosphate. Sedoheptulose 7-phosphate + D-Glyceraldehyde 3-phosphate <=> D-Erythrose 4-phosphate + D-Fructose 6-phosphate (R08575, EC 2.2.1.2). Catalysed by transaldolase: fsa (D0S48_09050).
(3) Sedoheptulose 7-phosphate + D-Glyceraldehyde 3-phosphate <=> D-Ribose 5-phosphate + D-Xylulose 5-phosphate (R01641, EC 2.2.1.1). Catalysed by transketolase: tkt.
(4) D-Xylulose 5-phosphate <=> D-Ribulose 5-phosphate. D-Ribulose 5-phosphate <=> D-Xylulose 5-phosphate (R01529, EC 5.1.3.1). Catalysed by ribulose-phosphate 3-epimerase: D0S48_05695.
(5) D-Ribulose 5-phosphate <=> D-Ribose 5-phosphate. D-Ribose 5-phosphate <=> D-Ribulose 5-phosphate (R01056, EC 5.3.1.6). Catalysed by ribose 5-phosphate isomerase B: rpiB (D0S48_08690).

[Coenzyme A biosynthesis, pantothenate => CoA (module M00120, complete in this genome)]
(1) Pantothenate <=> D-4'-Phosphopantothenate. ATP + Pantothenate <=> ADP + D-4'-Phosphopantothenate (R03018, EC 2.7.1.33). Catalysed by type III pantothenate kinase: D0S48_11915; type II pantothenate kinase: D0S48_03150.
(2) D-4'-Phosphopantothenate <=> (R)-4'-Phosphopantothenoyl-L-cysteine. CTP + D-4'-Phosphopantothenate + L-Cysteine <=> CMP + Diphosphate + (R)-4'-Phosphopantothenoyl-L-cysteine (R04231, EC 6.3.2.5). Catalysed by phosphopantothenoylcysteine decarboxylase / phosphopantothenate---cysteine ligase: coaBC (D0S48_05735).
(3) (R)-4'-Phosphopantothenoyl-L-cysteine <=> Pantetheine 4'-phosphate. (R)-4'-Phosphopantothenoyl-L-cysteine <=> Pantetheine 4'-phosphate + CO2 (R03269, EC 4.1.1.36). Catalysed by phosphopantothenoylcysteine decarboxylase / phosphopantothenate---cysteine ligase: coaBC.
(4) Pantetheine 4'-phosphate <=> Dephospho-CoA. ATP + Pantetheine 4'-phosphate <=> Diphosphate + Dephospho-CoA (R03035, EC 2.7.7.3). Catalysed by pantetheine-phosphate adenylyltransferase: D0S48_06080.
(5) Dephospho-CoA <=> CoA. ATP + Dephospho-CoA <=> ADP + CoA (R00130, EC 2.7.1.24). Catalysed by dephospho-CoA kinase: D0S48_19945.

[UDP-ManNAc3NAcA biosynthesis, UDP-GlcNAc => UDP-ManNAc3NAcA (module M01035, complete in this genome)]
(1) UDP-N-acetyl-alpha-D-glucosamine <=> UDP-N-acetyl-2-amino-2-deoxy-D-glucuronate. UDP-N-acetyl-alpha-D-glucosamine + 2 NAD+ + H2O <=> UDP-N-acetyl-2-amino-2-deoxy-D-glucuronate + 2 NADH + 2 H+ (R00421, EC 1.1.1.136). Catalysed by UDP-N-acetyl-D-glucosamine dehydrogenase: D0S48_07345, D0S48_08215.
(2) UDP-N-acetyl-2-amino-2-deoxy-D-glucuronate <=> UDP-2-acetamido-2-deoxy-alpha-D-ribo-hex-3-uluronate. UDP-N-acetyl-2-amino-2-deoxy-D-glucuronate + NAD+ <=> UDP-2-acetamido-2-deoxy-alpha-D-ribo-hex-3-uluronate + NADH + H+ (R10140, EC 1.1.1.335). Catalysed by UDP-N-acetyl-2-amino-2-deoxyglucuronate dehydrogenase: D0S48_07970.
(3) UDP-2-acetamido-2-deoxy-alpha-D-ribo-hex-3-uluronate <=> UDP-2-acetamido-3-amino-2,3-dideoxy-alpha-D-glucuronate. UDP-2-acetamido-2-deoxy-alpha-D-ribo-hex-3-uluronate + L-Glutamate <=> UDP-2-acetamido-3-amino-2,3-dideoxy-alpha-D-glucuronate + 2-Oxoglutarate (R10141, EC 2.6.1.98). Catalysed by UDP-2-acetamido-2-deoxy-ribo-hexuluronate aminotransferase: D0S48_08205.
(4) UDP-2-acetamido-3-amino-2,3-dideoxy-alpha-D-glucuronate <=> UDP-2,3-diacetamido-2,3-dideoxy-alpha-D-glucuronate. Acetyl-CoA + UDP-2-acetamido-3-amino-2,3-dideoxy-alpha-D-glucuronate <=> CoA + UDP-2,3-diacetamido-2,3-dideoxy-alpha-D-glucuronate (R10100, EC 2.3.1.201). Catalysed by UDP-2-acetamido-3-amino-2,3-dideoxy-glucuronate N-acetyltransferase: D0S48_08210.
(5) UDP-2,3-diacetamido-2,3-dideoxy-alpha-D-glucuronate <=> UDP-2,3-diacetamido-2,3-dideoxy-alpha-D-mannuronate (R09600, EC 5.1.3.23). Catalysed by UDP-GlcNAc3NAcA epimerase: D0S48_07325.

[Adenine ribonucleotide biosynthesis, IMP => ADP,ATP (module M00049, complete in this genome)]
(1) IMP <=> N6-(1,2-Dicarboxyethyl)-AMP. GTP + IMP + L-Aspartate <=> GDP + Orthophosphate + N6-(1,2-Dicarboxyethyl)-AMP (R01135, EC 6.3.4.4). Catalysed by adenylosuccinate synthase: D0S48_12440.
(2) N6-(1,2-Dicarboxyethyl)-AMP <=> AMP. N6-(1,2-Dicarboxyethyl)-AMP <=> Fumarate + AMP (R01083, EC 4.3.2.2). Catalysed by adenylosuccinate lyase: D0S48_16220.
(3) AMP <=> ADP. ATP + AMP <=> 2 ADP (R00127, EC 2.7.4.3). Catalysed by adenylate kinase: D0S48_13275.
(4) ADP <=> ATP. ATP + NDP <=> ADP + Nucleoside triphosphate (R00331, EC 2.7.4.6). Catalysed by nucleoside-diphosphate kinase: D0S48_03670.

[Polyamine biosynthesis, arginine => agmatine => putrescine => spermidine (module M00133, complete in this genome)]
(1) L-Arginine <=> Agmatine. L-Arginine <=> Agmatine + CO2 (R00566, EC 4.1.1.19). Catalysed by arginine decarboxylase: D0S48_06250.
(2) Agmatine <=> Putrescine. Agmatine + H2O <=> Putrescine + Urea (R01157, EC 3.5.3.11). Catalysed by agmatinase: speB (D0S48_09215).
(3) New starting compound: S-Adenosyl-L-methionine <=> S-Adenosylmethioninamine. S-Adenosyl-L-methionine + H+ <=> S-Adenosylmethioninamine + CO2 (R00178, EC 4.1.1.50). Catalysed by S-adenosylmethionine decarboxylase: speD (D0S48_02820), D0S48_19955.
(4) S-Adenosylmethioninamine + Putrescine <=> Spermidine. S-Adenosylmethioninamine + Putrescine <=> 5'-Methylthioadenosine + Spermidine (R01920, EC 2.5.1.16). Catalysed by spermidine synthase: speE (D0S48_09220).

[C1-unit interconversion, prokaryotes (module M00140, complete in this genome)]
(1) Tetrahydrofolate <=> 5,10-Methylenetetrahydrofolate. 5,10-Methylenetetrahydrofolate + Glycine + H2O <=> Tetrahydrofolate + L-Serine (R00945, EC 2.1.2.1). Catalysed by glycine hydroxymethyltransferase: D0S48_08680.
(2) 5,10-Methylenetetrahydrofolate <=> 5,10-Methenyltetrahydrofolate. 5,10-Methylenetetrahydrofolate + NADP+ <=> 5,10-Methenyltetrahydrofolate + NADPH (R01220, EC 1.5.1.5). Catalysed by methylenetetrahydrofolate dehydrogenase (NADP+) / methenyltetrahydrofolate cyclohydrolase: folD (D0S48_01170).
(3) 5,10-Methenyltetrahydrofolate <=> 10-Formyltetrahydrofolate. 5,10-Methenyltetrahydrofolate + H2O <=> 10-Formyltetrahydrofolate + H+ (R01655, EC 3.5.4.9). Catalysed by methylenetetrahydrofolate dehydrogenase (NADP+) / methenyltetrahydrofolate cyclohydrolase: folD.
(4) 10-Formyltetrahydrofolate <=> Tetrahydrofolate. Tetrahydrofolate + Formate + ATP <=> ADP + Orthophosphate + 10-Formyltetrahydrofolate (R00943, EC 6.3.4.3). Catalysed by formate--tetrahydrofolate ligase: D0S48_03120.

[Histidine degradation, histidine => N-formiminoglutamate => glutamate (module M00045, complete in this genome)]
(1) L-Histidine <=> Urocanate. L-Histidine <=> Urocanate + Ammonia (R01168, EC 4.3.1.3). Catalysed by histidine ammonia-lyase: hutH (D0S48_10310).
(2) Urocanate <=> 4-Imidazolone-5-propanoate. 4-Imidazolone-5-propanoate <=> Urocanate + H2O (R02914, EC 4.2.1.49). Catalysed by urocanate hydratase: D0S48_15670.
(3) 4-Imidazolone-5-propanoate <=> N-Formimino-L-glutamate. 4-Imidazolone-5-propanoate + H2O <=> N-Formimino-L-glutamate (R02288, EC 3.5.2.7). Catalysed by imidazolonepropionase: D0S48_15675.
(4) N-Formimino-L-glutamate <=> N-Formyl-L-glutamate. Reaction R02286. No gene is listed for this step.
(5) N-Formyl-L-glutamate <=> L-Glutamate. Reaction R00525. No gene is listed for this step.
- Alternative to steps 4-5: N-Formimino-L-glutamate <=> L-Glutamate. N-Formimino-L-glutamate + H2O <=> L-Glutamate + Formamide (R02285, EC 3.5.3.8). Catalysed by formiminoglutamase: D0S48_15680, hutG (D0S48_20445).

[Glycine cleavage system (module M00621, complete in this genome)]
(1) Glycine + Lipoylprotein <=> [Protein]-S8-aminomethyldihydrolipoyllysine + CO2 (R03425, EC 1.4.4.2). Catalysed by glycine cleavage system P protein (glycine dehydrogenase) subunit 1: D0S48_01070; glycine cleavage system P protein (glycine dehydrogenase) subunit 2: D0S48_01075.
(2) [Protein]-S8-aminomethyldihydrolipoyllysine + Tetrahydrofolate <=> Dihydrolipoylprotein + 5,10-Methylenetetrahydrofolate + Ammonia (R04125, EC 2.1.2.10). Catalysed by glycine cleavage system T protein (aminomethyltransferase): gcvT (D0S48_01065).
(3) Dihydrolipoylprotein <=> Lipoylprotein. Dihydrolipoylprotein + NAD+ <=> Lipoylprotein + NADH + H+ (R03815, EC 1.8.1.4). Catalysed by dihydrolipoyl dehydrogenase: lpdA, D0S48_01870.
(4) From the substrate of step 2: Glycine + Tetrahydrofolate <=> Ammonia + 5,10-Methylenetetrahydrofolate. Glycine + Tetrahydrofolate + NAD+ <=> 5,10-Methylenetetrahydrofolate + Ammonia + CO2 + NADH + H+ (R01221, EC 1.4.1.27). Catalysed by glycine cleavage system P protein (glycine dehydrogenase) subunit 1: D0S48_01070; glycine cleavage system P protein (glycine dehydrogenase) subunit 2: D0S48_01075; dihydrolipoyl dehydrogenase: lpdA, D0S48_01870; glycine cleavage system T protein (aminomethyltransferase): gcvT; glycine cleavage system H protein: gcvH (D0S48_18635).

[Leucine biosynthesis, 2-oxoisovalerate => 2-oxoisocaproate (module M00432, complete in this genome)]
(1) 3-Methyl-2-oxobutanoic acid + Acetyl-CoA <=> alpha-Isopropylmalate. alpha-Isopropylmalate + CoA <=> Acetyl-CoA + 3-Methyl-2-oxobutanoic acid + H2O (R01213, EC 2.3.3.13). Catalysed by 2-isopropylmalate synthase: D0S48_07055.
(2) alpha-Isopropylmalate => (2R,3S)-3-Isopropylmalate. alpha-Isopropylmalate <=> 2-Isopropylmaleate + H2O (R03968, EC 4.2.1.33). Catalysed by 3-isopropylmalate/(R)-2-methylmalate dehydratase large subunit: leuC (D0S48_07045); 3-isopropylmalate/(R)-2-methylmalate dehydratase small subunit: leuD (D0S48_07040). Then: (2R,3S)-3-Isopropylmalate <=> 2-Isopropylmaleate + H2O (R04001, EC 4.2.1.33). Catalysed by 3-isopropylmalate/(R)-2-methylmalate dehydratase large subunit: leuC; 3-isopropylmalate/(R)-2-methylmalate dehydratase small subunit: leuD.
(3) (2R,3S)-3-Isopropylmalate <=> 4-Methyl-2-oxopentanoate. (2R,3S)-3-Isopropylmalate + NAD+ <=> (2S)-2-Isopropyl-3-oxosuccinate + NADH + H+ (R04426, EC 1.1.1.85). Catalysed by 3-isopropylmalate dehydrogenase: leuB (D0S48_07050). Then: 4-Methyl-2-oxopentanoate + CO2 <=> (2S)-2-Isopropyl-3-oxosuccinate (R01652). Non-enzymatic.

[Proline metabolism (module M00972, complete in this genome)]
(1) L-Ornithine <=> L-Glutamate 5-semialdehyde. L-Ornithine + 2-Oxoglutarate <=> L-Glutamate 5-semialdehyde + L-Glutamate (R00667, EC 2.6.1.13). Catalysed by ornithine--oxo-acid transaminase: D0S48_18955.
(2) L-Glutamate 5-semialdehyde <=> (S)-1-Pyrroline-5-carboxylate. L-Glutamate 5-semialdehyde <=> (S)-1-Pyrroline-5-carboxylate + H2O (R03314). Non-enzymatic.
(3) (S)-1-Pyrroline-5-carboxylate <=> L-Proline. L-Proline + NAD+ <=> (S)-1-Pyrroline-5-carboxylate + NADH + H+ (R01248, EC 1.5.1.2). Catalysed by pyrroline-5-carboxylate reductase: proC (D0S48_01645). Alternatively: L-Proline + NADP+ <=> (S)-1-Pyrroline-5-carboxylate + NADPH + H+ (R01251, EC 1.5.1.2). Catalysed by pyrroline-5-carboxylate reductase: proC.
(4) L-Proline <=> (S)-1-Pyrroline-5-carboxylate. L-Proline + Quinone <=> (S)-1-Pyrroline-5-carboxylate + Hydroquinone (R01253, EC 1.5.5.2). Catalysed by proline dehydrogenase: D0S48_07500, D0S48_07930.

[Thiamine salvage pathway, HMP/HET => TMP (module M00899, complete in this genome)]
(1) 5-(2-Hydroxyethyl)-4-methylthiazole <=> 4-Methyl-5-(2-phosphooxyethyl)thiazole. ATP + 5-(2-Hydroxyethyl)-4-methylthiazole <=> ADP + 4-Methyl-5-(2-phosphooxyethyl)thiazole (R04448, EC 2.7.1.50). Catalysed by hydroxyethylthiazole kinase: D0S48_16410.
(2) New starting compound: 4-Amino-5-hydroxymethyl-2-methylpyrimidine <=> 4-Amino-2-methyl-5-(phosphooxymethyl)pyrimidine. ATP + 4-Amino-5-hydroxymethyl-2-methylpyrimidine <=> ADP + 4-Amino-2-methyl-5-(phosphooxymethyl)pyrimidine (R03471, EC 2.7.1.49). Catalysed by hydroxymethylpyrimidine/phosphomethylpyrimidine kinase: thiD (D0S48_16415).
(3) 4-Amino-2-methyl-5-(phosphooxymethyl)pyrimidine <=> 4-Amino-5-hydroxymethyl-2-methylpyrimidine diphosphate. ATP + 4-Amino-2-methyl-5-(phosphooxymethyl)pyrimidine <=> ADP + 4-Amino-5-hydroxymethyl-2-methylpyrimidine diphosphate (R04509, EC 2.7.4.7). Catalysed by hydroxymethylpyrimidine/phosphomethylpyrimidine kinase: thiD.
(4) 4-Amino-5-hydroxymethyl-2-methylpyrimidine diphosphate + 4-Methyl-5-(2-phosphooxyethyl)thiazole <=> Thiamin monophosphate. 4-Amino-5-hydroxymethyl-2-methylpyrimidine diphosphate + 4-Methyl-5-(2-phosphooxyethyl)thiazole <=> Diphosphate + Thiamin monophosphate (R03223, EC 2.5.1.3). Catalysed by thiamine-phosphate pyrophosphorylase: D0S48_16420.

[UDP-Glc biosynthesis, Glc => UDP-Glc (module M00549, complete in this genome)]
(1) alpha-D-Glucose <=> alpha-D-Glucose 6-phosphate. Reaction R01786 (D0S48_14105), as in step 1 of module M00001.
(2) alpha-D-Glucose 6-phosphate <=> D-Glucose 1-phosphate. D-Glucose 1-phosphate <=> alpha-D-Glucose 6-phosphate (R00959, EC 5.4.2.2). Catalysed by phosphoglucomutase: D0S48_17360.
(3) D-Glucose 1-phosphate <=> UDP-glucose. UTP + D-Glucose 1-phosphate <=> Diphosphate + UDP-glucose (R00289, EC 2.7.7.9). Catalysed by UTP--glucose-1-phosphate uridylyltransferase: galU (D0S48_07305).

[Pyruvate oxidation, pyruvate => acetyl-CoA (module M00307, complete in this genome)]
(1) Pyruvate + Thiamin diphosphate => 2-(alpha-Hydroxyethyl)thiamine diphosphate. Pyruvate + Thiamin diphosphate <=> 2-(alpha-Hydroxyethyl)thiamine diphosphate + CO2 (R00014, EC 1.2.4.1, 2.2.1.6). Catalysed by pyruvate dehydrogenase E1 component subunit alpha: pdhA (D0S48_06285); pyruvate dehydrogenase E1 component subunit beta: D0S48_06280; acetolactate synthase I/II/III large subunit: ilvB, D0S48_10615; acetolactate synthase I/III small subunit: D0S48_07065.
(2) 2-(alpha-Hydroxyethyl)thiamine diphosphate + Enzyme N6-(lipoyl)lysine <=> [Dihydrolipoyllysine-residue acetyltransferase] S-acetyldihydrolipoyllysine + Thiamin diphosphate (R03270, EC 1.2.4.1). Catalysed by pyruvate dehydrogenase E1 component subunit alpha: pdhA; pyruvate dehydrogenase E1 component subunit beta: D0S48_06280.
(3) [Dihydrolipoyllysine-residue acetyltransferase] S-acetyldihydrolipoyllysine => Acetyl-CoA + Enzyme N6-(dihydrolipoyl)lysine. Acetyl-CoA + Enzyme N6-(dihydrolipoyl)lysine <=> CoA + [Dihydrolipoyllysine-residue acetyltransferase] S-acetyldihydrolipoyllysine (R02569, EC 2.3.1.12). Catalysed by pyruvate dehydrogenase E2 component (dihydrolipoyllysine-residue acetyltransferase): D0S48_06275.
- Alternative to steps 1-3: Pyruvate <=> Acetyl-CoA. Pyruvate + CoA + NAD+ <=> Acetyl-CoA + CO2 + NADH + H+ (R00209, EC 1.2.1.104). Catalysed by pyruvate dehydrogenase E1 component subunit alpha: pdhA; pyruvate dehydrogenase E1 component subunit beta: D0S48_06280; dihydrolipoyl dehydrogenase: lpdA, D0S48_01870; pyruvate dehydrogenase E2 component (dihydrolipoyllysine-residue acetyltransferase): D0S48_06275. Alternatively: 2 Reduced ferredoxin + Acetyl-CoA + CO2 + 2 H+ <=> 2 Oxidized ferredoxin + Pyruvate + CoA (R01196, EC 1.2.7.11). Catalysed by 2-oxoglutarate/2-oxoacid ferredoxin oxidoreductase subunit alpha: D0S48_05110; 2-oxoglutarate/2-oxoacid ferredoxin oxidoreductase subunit beta: D0S48_05105.
(4) Enzyme N6-(dihydrolipoyl)lysine <=> Enzyme N6-(lipoyl)lysine. Reaction R07618 (lpdA, D0S48_01870), as in step 3 of module M00011.

[Phosphatidylethanolamine (PE) biosynthesis, PA => PS => PE (module M00093, complete in this genome)]
(1) Phosphatidate <=> CDP-diacylglycerol. CTP + Phosphatidate <=> Diphosphate + CDP-diacylglycerol (R01799, EC 2.7.7.41). Catalysed by phosphatidate cytidylyltransferase: D0S48_05305.
(2) CDP-diacylglycerol <=> Phosphatidylserine. CDP-diacylglycerol + L-Serine <=> CMP + Phosphatidylserine (R01800, EC 2.7.8.8). Catalysed by CDP-diacylglycerol---serine O-phosphatidyltransferase: pssA (D0S48_00580).
(3) Phosphatidylserine <=> Phosphatidylethanolamine. Phosphatidylserine <=> Phosphatidylethanolamine + CO2 (R02055, EC 4.1.1.65). Catalysed by phosphatidylserine decarboxylase: D0S48_00585.
